CoA synthesis in Bacteroides sp. 20_3
Subsystem of AGORA 1.03 Bacteroides sp. 20_3, a genome-scale metabolic model of Bacteroides sp. 20_3. It holds 10 reactions and 9 genes.

- apoprotein + Coenzyme A => acyl carrier protein + proton + adenosine 3,5-bismonophosphate(4-) in the cytosol. acyl-carrier protein synthase (EC 2.7.8.7), no gene assigned.
- 3-methyl-2-oxobutanoate + Water + 5,10-Methylenetetrahydrofolate => 2-Dehydropantoate + 5,6,7,8-Tetrahydrofolate in the cytosol. 3-methyl-2-oxobutanoate hydroxymethyltransferase (EC 2.1.2.11), encoded by 469591.4.peg.2984.
- 2-Dehydropantoate + proton + Nicotinamide adenine dinucleotide phosphate - reduced <=> Nicotinamide adenine dinucleotide phosphate + (R)-Pantoate in the cytosol. 2 dehydropantoate 2 reductase, encoded by 469591.4.peg.1568 or 469591.4.peg.3950.
- beta-alanine + ATP + (R)-Pantoate => AMP + proton + (R)-Pantothenate + Diphosphate in the cytosol. pantothenate synthase (EC 6.3.2.1), encoded by 469591.4.peg.1131.
- ATP + (R)-Pantothenate => D-4-Phosphopantothenate + ADP + proton in the cytosol. Pantothenate Kinase (EC 2.7.1.33), encoded by 469591.4.peg.1098 or 469591.4.peg.4406.
- D-4-Phosphopantothenate + ATP + L-cysteine => N-((R)-4-Phosphopantothenoyl)-L-cysteine + AMP + proton + Diphosphate in the cytosol. Phosphopantothenate-Cysteine Ligase (EC 6.3.2, 6.3.2.5), encoded by 469591.4.peg.3095.
- N-((R)-4-Phosphopantothenoyl)-L-cysteine + proton => carbon dioxide + Pantetheine 4-phosphate in the cytosol. Phosphopantothenoylcysteine Decarboxylase (EC 4.1.1.36), encoded by 469591.4.peg.3095.
- ATP + proton + Pantetheine 4-phosphate => Dephospho-CoA + Diphosphate in the cytosol. Phosphopantetheine Adenylyltransferase (Ec 2.7.7.3), encoded by 469591.4.peg.219.
- ATP + Dephospho-CoA => ADP + Coenzyme A + proton in the cytosol. Dephospho Coenzyme A Kinase (EC 2.7.1.24), encoded by 469591.4.peg.1801.
- D-4-Phosphopantothenate + CTP + L-cysteine => N-((R)-4-Phosphopantothenoyl)-L-cysteine + CMP + proton + Diphosphate in the cytosol. (R)-4-Phosphopantothenate:L-Cysteine Ligase Ec:6.3.2.5, encoded by 469591.4.peg.3095.